Riboflavin metabolism in Bos taurus
Subsystem of Path2Models BMID000000140566, a genome-scale metabolic model of Bos taurus. It holds 8 reactions and 15 genes.
The model assigns no subsystems; reactions are grouped by the KEGG pathway of their KEGG reaction, so a group may be only a fragment of its pathway. Arrows are two-way because the pipeline did not curate directions.

reaction | equation | compartment | EC | gene rule | PMID
Hydroquinone:oxygen oxidoreductase | 2 H2O + 2 1,4-benzoquinone <=> 2 hydroquinone + dioxygen | intracellular | 1.14.18.1 | TYR | -
FAD nucleotidohydrolase | H2O + FAD <=> 2 H(+) + AMP + flavin mononucleotide | intracellular | 3.6.1.18, 3.6.1.9 | ENPP3 or ENPP1 | -
ATP:FMN adenylyltransferase | H(+) + ATP + flavin mononucleotide <=> diphosphate(3-) + FAD | intracellular | 2.7.7.2 | FLAD1 or MetaCyc_506682_MONOMER | -
riboflavin-5-phosphate phosphohydrolase (acid optimum) | H2O + flavin mononucleotide <=> riboflavin + phosphate | intracellular | 3.1.3.-, 3.1.3.2 | ACP1 or ACP3 or ACP6 or ACP5 or ACP2 or ACP4 | -
ATP:riboflavin 5'-phosphotransferase | H(+) + flavin mononucleotide + ADP <=> riboflavin + ATP | intracellular | 2.7.1.26 | RFK or MetaCyc_514697_MONOMER | -
CTP:riboflavin 5'-phosphotransferase | H(+) + CDP + flavin mononucleotide <=> riboflavin + CTP(3-) | intracellular | 2.7.1.161 | RFK | -
FMNH2:NADP+ oxidoreductase | 2 H(+) + flavin mononucleotide + NADPH <=> FMNH2 + NADP(+) | intracellular | 1.5.1.-, 1.5.1.29, 1.5.1.38, 1.5.1.39 | MetaCyc_281650_MONOMER | -
FADH2:NADP+ oxidoreductase | 2 H(+) + NADPH + FAD <=> H(+) + FADH2 + NADP(+) | intracellular | 1.5.1.30, 1.5.1.45 | BLVRB | -